Taurine and hypotaurine metabolism in Homo sapiens
Subsystem of simpleRev_recon3 (sysbiolux/ISB705MetabolicNetworkModeling), a genome-scale metabolic model of Homo sapiens. It holds 8 reactions and 6 genes.

reaction | equation | compartment | EC | gene rule | PMID
Cysteine Oxidase | Oxygen + L-Cysteine → 2 H+ + 3-Sulfino-L-Alanine | cytosol | 1.13.11.20 | CDO1 | 14514920
3-Sulfino-L-Alanine Carboxy-Lyase | 2 H+ + 3-Sulfino-L-Alanine → CO2 + Hypotaurine | cytosol | 4.1.1.15 | CSAD or GAD1 or GAD2 or GAD1 | -
Hypotaurine Oxidase | Oxygen + 2 Hypotaurine → 2 Taurine | cytosol | - | - | 15189131
Taurine Transport (Sodium Symport) (Cytosol to Peroxisome) | Sodium [cytosol] + Taurine [cytosol] ⇌ Taurine [peroxisome] + Sodium [peroxisome] | several | - | SLC6A6 | 8010975
Hypotaurine:NAD+ Oxidoreductase | H2O + NAD+ + Hypotaurine ⇌ H+ + NADH + Taurine | cytosol | 1.8.1.3 | - | 13979247, 16680556, 7295801
Cysteinesulfinic Acid Oxidase | Oxygen + 2 H+ + 2 3-Sulfino-L-Alanine → 2 L-Cysteic Acid | cytosol | 4.1.1.15 | - | -
3-Sulfoalanine Carboxy-Lyase | H+ + L-Cysteic Acid → CO2 + Taurine | cytosol | 4.1.1.15 | CSAD or GAD1 or GAD2 or GAD1 | -
Cysteamine:Oxygen Oxidoreductase | Oxygen + Cysteamine → H+ + Hypotaurine | cytosol | 1.13.11.19 | ADO | 17153586, 17581819, 3657558

Genes: CSAD, GAD1, GAD2, CDO1, SLC6A6, ADO